One subsystem of blankName (saracardoso/Metabolic_Models), a genome-scale metabolic model of Homo sapiens: 32 reactions and 24 genes.

- LacCer pool + UDP-N-acetyl-D-galactosamine -> GA2 + H+ + UDP in the cytosol. MAR00815 (EC 2.4.1.92), encoded by B4GALNT1. KEGG R05938; MetaNetX MNXR108205.
- GA2 + UDP-galactose -> GA1 + H+ + UDP in the cytosol. MAR00816 (EC 2.4.1.62), encoded by B3GALT4. KEGG R05956; MetaNetX MNXR109323.
- CMP-N-acetylneuraminate + GA1 -> CMP + GM1b + H+ in the cytosol. MAR00817 (EC 2.4.99.4), encoded by ST3GAL1 or ST3GAL4 or ST3GAL2. KEGG R05957; MetaNetX MNXR109963.
- CMP-N-acetylneuraminate + GM1b -> CMP + GD1c + H+ in the cytosol. MAR00822 (EC 2.4.99.-), encoded by ST8SIA5. KEGG R05958; MetaNetX MNXR104587. Closed in the default model.
- CMP-N-acetylneuraminate + GM1b -> CMP + GD1a + H+ in the cytosol. MAR00823 (EC 2.4.99.-, 2.4.99.7), encoded by ST6GALNAC5 or ST6GALNAC4 or ST6GALNAC6 or ST6GALNAC3. KEGG R05959; MetaNetX MNXR109964.
- GD1a + H2O -> GM1 + N-acetylneuraminate in the cytosol. MAR00838 (EC 3.2.1.18), encoded by NEU2 or NEU3 or NEU4 or NEU1. KEGG R06253; MetaNetX MNXR109025. Closed in the default model.
- GM1 + H2O -> galactose + GM2 in the cytosol. MAR00830 (EC 3.2.1.23), encoded by LCT and GLB1L and GLB1 and TMPPE. KEGG R06010; MetaNetX MNXR109012, MNXR124157.
- GM2 + H2O -> GM3 + N-acetylgalactosamine in the cytosol. MAR00828 (EC 3.2.1.52), encoded by HEXB or HEXD or HEXA. KEGG R06004; MetaNetX MNXR108983.
- GM3 + H2O -> LacCer pool + N-acetylneuraminate in the cytosol. MAR00825 (EC 3.2.1.18), encoded by NEU2 or NEU3 or NEU4 or NEU1. KEGG R05999; MetaNetX MNXR108206. Closed in the default model.
- CMP-N-acetylneuraminate + LacCer pool -> CMP + GM3 + H+ in the cytosol. MAR00824 (EC 2.4.99.9), encoded by ST3GAL5. KEGG R05937; MetaNetX MNXR108203.
- GM3 + UDP-N-acetyl-D-galactosamine -> GM2 + H+ + UDP in the cytosol. MAR00827 (EC 2.4.1.92), encoded by B4GALNT1. KEGG R05939; MetaNetX MNXR108982. Closed in the default model.
- GM2 + UDP-galactose -> GM1 + H+ + UDP in the cytosol. MAR00829 (EC 2.4.1.62), encoded by B3GALT4. KEGG R05941; MetaNetX MNXR109010.
- CMP-N-acetylneuraminate + GM1 -> CMP + GD1a + H+ in the cytosol. MAR00837 (EC 2.4.99.4), encoded by ST3GAL1 or ST3GAL4 or ST3GAL2. KEGG R05942; MetaNetX MNXR109023.
- CMP-N-acetylneuraminate + GD1a -> CMP + GT1a + H+ in the cytosol. MAR00839 (EC 2.4.99.-), encoded by ST8SIA5. KEGG R05943; MetaNetX MNXR109029. Closed in the default model.
- CMP-N-acetylneuraminate + GT1a -> CMP + GQ1b + H+ in the cytosol. MAR00854 (EC 2.4.99.8), encoded by ST8SIA1. KEGG R05995; MetaNetX MNXR109325. Closed in the default model.
- GQ1b + H2O -> GT1b + N-acetylneuraminate in the cytosol. MAR00847 (EC 3.2.1.18), encoded by NEU2 or NEU3 or NEU4 or NEU1. KEGG R05996; MetaNetX MNXR109327. Closed in the default model.
- GT1b + H2O -> GD1b + N-acetylneuraminate in the cytosol. MAR00845 (EC 3.2.1.18), encoded by NEU2 or NEU3 or NEU4 or NEU1. KEGG R05998; MetaNetX MNXR109328.
- CMP-N-acetylneuraminate + GD1b -> CMP + GT1b + H+ in the cytosol. MAR00844 (EC 2.4.99.4), encoded by ST3GAL1 or ST3GAL4 or ST3GAL2. KEGG R05949; MetaNetX MNXR104548.
- CMP-N-acetylneuraminate + GT1b -> CMP + GQ1b + H+ in the cytosol. MAR00846 (EC 2.4.99.-), encoded by ST8SIA5. KEGG R05950; MetaNetX MNXR109326. Closed in the default model.
- CMP-N-acetylneuraminate + GT1b -> CMP + GQ1balpha + H+ in the cytosol. MAR00848 (EC 2.4.99.-), encoded by ST6GALNAC6. KEGG R05951; MetaNetX MNXR104575.
- CMP-N-acetylneuraminate + GD1a -> CMP + GT1b + H+ in the cytosol. MAR00853 (EC 2.4.99.8), encoded by ST8SIA1. KEGG R06000; MetaNetX MNXR109030.
- CMP-N-acetylneuraminate + GM1 -> CMP + GD1b + H+ in the cytosol. MAR00852 (EC 2.4.99.8), encoded by ST8SIA1. KEGG R06005; MetaNetX MNXR109024. Closed in the default model.
- GM2 + H2O -> GA2 + N-acetylneuraminate in the cytosol. MAR00850 (EC 3.2.1.18), encoded by NEU2 or NEU3 or NEU4 or NEU1. KEGG R06012; MetaNetX MNXR109013. Closed in the default model.
- GA2 + H2O -> LacCer pool + N-acetylgalactosamine in the cytosol. MAR00821 (EC 3.2.1.52), encoded by HEXB or HEXD or HEXA. KEGG R06001; MetaNetX MNXR108207.
- CMP-N-acetylneuraminate + GA2 -> CMP + GM2 + H+ in the cytosol. MAR00849 (EC 2.4.99.9), encoded by ST6GALNAC2 or ST3GAL5. KEGG R06007; MetaNetX MNXR109009.
- CMP-N-acetylneuraminate + GM2 -> CMP + GD2 + H+ in the cytosol. MAR00851 (EC 2.4.99.8), encoded by ST8SIA1. KEGG R06009; MetaNetX MNXR109011. Closed in the default model.
- GD2 + UDP-galactose -> GD1b + H+ + UDP in the cytosol. MAR00843 (EC 2.4.1.62), encoded by B3GALT4. KEGG R05948; MetaNetX MNXR96162.
- CMP-N-acetylneuraminate + GM3 -> CMP + GD3 + H+ in the cytosol. MAR00841 (EC 2.4.99.8), encoded by ST8SIA1. KEGG R05940; MetaNetX MNXR108981.
- GD3 + UDP-N-acetyl-D-galactosamine -> GD2 + H+ + UDP in the cytosol. MAR00842 (EC 2.4.1.92), encoded by B4GALNT1. KEGG R05946; MetaNetX MNXR99981.
- CMP-N-acetylneuraminate + GD3 -> CMP + GT3 + H+ in the cytosol. MAR00855 (EC 2.4.99.8, 2.4.99.-), encoded by ST8SIA5 or ST8SIA1. KEGG R05947; MetaNetX MNXR109961.
- GA1 + H2O -> GA2 + galactose in the cytosol. MAR00819 (EC 3.2.1.23), encoded by LCT and GLB1L and GLB1 and TMPPE. KEGG R05994; MetaNetX MNXR109324. Closed in the default model.
- CMP-N-acetylneuraminate + GA1 -> CMP + GM1 + H+ in the cytosol. MAR00820 (EC 2.4.99.9), encoded by ST3GAL5. KEGG R06003; MetaNetX MNXR109022.

Subsystem: Glycosphingolipid biosynthesis-ganglio series